One subsystem of RECON4_modified (SysBioChalmers/EnzymeConstrained_humanModels), a genome-scale metabolic model of an organism or community that the file does not name: 161 reactions and 217 genes.

reaction | equation | compartment | EC | gene rule | PMID
HMR_3743 | CoA + N-arachidonoylglycine <=> arachidonyl-CoA + glycine | mitochondria | 2.3.1.13 | GLYAT or GLYATL2 or GLYATL1 | -
HMR_3940 | O2 + phenylalanine + tetrahydrobiopterin => dihydrobiopterin + H2O + tyrosine | cytosol | 1.14.16.1 | PAH | -
L-Tyrosine, Tetrahydrobiopterin:Oxygen Oxidoreductase (3-Hydroxylating) | O2 + tetrahydrobiopterin + tyrosine => dihydrobiopterin + H2O + L-dopa | cytosol | 1.14.16.2 | TH | -
HMR_6730 | L-dopa + SAM => 3-O-methyldopa + SAH | cytosol | 2.1.1.6 | COMT or LRTOMT | -
HMR_6731 | L-dopa => CO2 + dopamine | cytosol | 4.1.1.28 | DDC | -
HMR_6734 | H2O + salsolinol <=> acetaldehyde + dopamine | cytosol | - | - | -
HMR_6765 | 3-methoxytyramine + acetaldehyde <=> H2O + N-methylsalsolinol | cytosol | - | - | -
HMR_6738 | H2O + salsolinol-1-carboxylate <=> dopamine + pyruvate | cytosol | - | - | -
HMR_6741 | ascorbate + dopamine + O2 => dehydroascorbic acid + H2O + noradrenaline | cytosol | 1.14.17.1 | DBH | -
HMR_6742 | 4,6,7-trihydroxy-1,2,3,4-tetrahydroisoquinoline + H2O <=> formaldehyde + noradrenaline | cytosol | - | - | -
HMR_6712 | 1,2,3,4-tetrahydro-beta-carboline + H2O <=> formaldehyde + tryptamine | cytosol | - | - | -
HMR_6744 | H2O + N-methyl-4,6,7-trihydroxy-1,2,3,4-tetrahydroisoquinoline <=> adrenaline + formaldehyde | cytosol | - | - | -
HMR_6745 | adrenaline + H2O + O2 => 3,4-dihydroxymandelaldehyde + H2O2 + methylamine | cytosol | 1.4.3.4 | MAOB or MAOA | -
HMR_6753 | 3,4-dihydroxymandelaldehyde + H2O + NAD+ => 3,4-dihydroxymandelate + H+ + NADH | cytosol | 1.2.1.5 | ALDH3B1 or ALDH3A1 or ALDH3B2 or ALDH1A3 | -
Catechol O-Methyltransferase | 3,4-dihydroxymandelate + SAM <=> SAH + vanillylmandelate | cytosol | 2.1.1.6 | COMT or LRTOMT | -
HMR_6754 | 3,4-dihydroxymandelaldehyde + H2O + NADP+ => 3,4-dihydroxymandelate + H+ + NADPH | cytosol | 1.2.1.5 | ALDH3B1 or ALDH3A1 or ALDH3B2 or ALDH1A3 | -
HMR_6756 | 3,4-dihydroxymandelaldehyde + H+ + NADH <=> 3,4-dihydroxyphenylethyleneglycol + NAD+ | cytosol | 1.1.1.1 | ADHFE1 or ADH6 or ADH1A or ADH7 or ADH1B or ADH5 or ADH4 or ADH1C | -
HMR_6757 | 3,4-dihydroxyphenylethyleneglycol + SAM => 3-methoxy-4-hydroxyphenylethyleneglycol + SAH | cytosol | 2.1.1.6 | COMT or LRTOMT | -
HMR_6746 | adrenaline + SAM => L-metanephrine + SAH | cytosol | 2.1.1.6 | COMT or LRTOMT | -
L-Metanephrine:Oxygen Oxidoreductase (Deaminating) (Flavin-Containing) | H2O + L-metanephrine + O2 => 3-methoxy-4-hydroxyphenylglycolaldehyde + H2O2 + methylamine | cytosol | 1.4.3.4 | MAOB or MAOA | -
HMR_6748 | 3-methoxy-4-hydroxyphenylglycolaldehyde + H2O + NAD+ => H+ + NADH + vanillylmandelate | cytosol | 1.2.1.5 | ALDH3B1 or ALDH3A1 or ALDH3B2 or ALDH1A3 | -
HMR_6749 | 3-methoxy-4-hydroxyphenylglycolaldehyde + H2O + NADP+ => H+ + NADPH + vanillylmandelate | cytosol | 1.2.1.5 | ALDH3B1 or ALDH3A1 or ALDH3B2 or ALDH1A3 | -
HMR_6818 | adrenaline => adrenochrome + 4 H+ | cytosol | - | - | -
HMR_6819 | adrenochrome-O-semiquinone + NADP+ <=> adrenochrome + NADPH | cytosol | 1.6.5.5 | CRYZ | -
HMR_6820 | 5-S-glutathionyl-adrenochrome hydroquinone <=> adrenochrome + GSH | cytosol | 2.5.1.18 | MGST1 or GSTO2 or GSTP1 or MGST2 or GSTT2 or GSTZ1 or GSTT2B or GSTM1 or GSTM5 or GSTM3 or MGST3 or GSTO1 or HPGDS or GSTM4 or GSTA4 or GSTA3 or GSTA5 or ENSG00000184674 or GSTK1 or GSTM2 or GSTA1 or GSTA2 | -
HMR_6723 | 3-hydroxykynurenine-O-beta-D-glucoside + GSH <=> glutathionyl-3-hydroxykynurenine glucoside + H2O | cytosol | 2.5.1.18 | MGST1 or GSTO2 or GSTP1 or MGST2 or GSTT2 or GSTZ1 or GSTT2B or GSTM1 or GSTM5 or GSTM3 or MGST3 or GSTO1 or HPGDS or GSTM4 or GSTA4 or GSTA3 or GSTA5 or ENSG00000184674 or GSTK1 or GSTM2 or GSTA1 or GSTA2 | -
HMR_6811 | 5-S-glutathionyl-dopamine <=> dopamine-O-quinone + GSH | cytosol | 2.5.1.18 | MGST1 or GSTO2 or GSTP1 or MGST2 or GSTT2 or GSTZ1 or GSTT2B or GSTM1 or GSTM5 or GSTM3 or MGST3 or GSTO1 or HPGDS or GSTM4 or GSTA4 or GSTA3 or GSTA5 or ENSG00000184674 or GSTK1 or GSTM2 or GSTA1 or GSTA2 | -
HMR_6808 | dopamine + H2O2 <=> dopamine-O-quinone + 2 H2O | cytosol | 1.11.1.7 | PRDX6 or EPX or PXDN or PXDNL or LPO | -
HMR_6813 | dopaminochrome + 2 H+ + H2O <=> dopamine-O-quinone + H2O2 | cytosol | 1.11.1.7, 1.11.1.8, 1.11.2.2 | MPO or TPO or PRDX6 or LPO or EPX | -
HMR_6815 | 5-S-glutathionyl-aminochrome reduced <=> dopaminochrome + GSH | cytosol | 2.5.1.18 | MGST1 or GSTO2 or GSTP1 or MGST2 or GSTT2 or GSTZ1 or GSTT2B or GSTM1 or GSTM5 or GSTM3 or MGST3 or GSTO1 or HPGDS or GSTM4 or GSTA4 or GSTA3 or GSTA5 or ENSG00000184674 or GSTK1 or GSTM2 or GSTA1 or GSTA2 | -
HMR_6814 | aminochrome-O-semiquinone + NADP+ <=> dopaminochrome + NADPH | cytosol | 1.6.5.5 | CRYZ | -
HMR_6817 | dopaminochrome + H+ + NADPH <=> leukoaminochrome + NADP+ | cytosol | 1.6.5.5 | CRYZ | -
HMR_6824 | 5-S-glutathionyl-noradrenochrome hydroquinone <=> GSH + noradrenochrome | cytosol | 2.5.1.18 | MGST1 or GSTO2 or GSTP1 or MGST2 or GSTT2 or GSTZ1 or GSTT2B or GSTM1 or GSTM5 or GSTM3 or MGST3 or GSTO1 or HPGDS or GSTM4 or GSTA4 or GSTA3 or GSTA5 or ENSG00000184674 or GSTK1 or GSTM2 or GSTA1 or GSTA2 | -
HMR_6883 | 5-S-glutathionyl-L-dopa <=> GSH + L-dopaquinone | cytosol | 2.5.1.18 | MGST1 or GSTO2 or GSTP1 or MGST2 or GSTT2 or GSTZ1 or GSTT2B or GSTM1 or GSTM5 or GSTM3 or MGST3 or GSTO1 or HPGDS or GSTM4 or GSTA4 or GSTA3 or GSTA5 or ENSG00000184674 or GSTK1 or GSTM2 or GSTA1 or GSTA2 | -
HMR_6886 | 5-S-glutathionyl-dopachrome hydroquinone <=> GSH + L-dopachrome | cytosol | 2.5.1.18 | MGST1 or GSTO2 or GSTP1 or MGST2 or GSTT2 or GSTZ1 or GSTT2B or GSTM1 or GSTM5 or GSTM3 or MGST3 or GSTO1 or HPGDS or GSTM4 or GSTA4 or GSTA3 or GSTA5 or ENSG00000184674 or GSTK1 or GSTM2 or GSTA1 or GSTA2 | -
HMR 6876 | 2-carboxy-2,3-dihydro-5,6-dihydroxyindole + L-dopaquinone <=> L-dopa + L-dopachrome | cytosol | - | - | -
HMR_6878 | 5-(S-L-cysteinyl)-dopaquinone + L-dopa <=> 5-S-cysteinyldopa + L-dopaquinone | cytosol | - | - | -
HMR_6877 | 5-S-cysteinyldopa <=> cysteine + L-dopaquinone | cytosol | - | - | -
HMR_6875 | 2-carboxy-2,3-dihydro-5,6-dihydroxyindole <=> L-dopaquinone | cytosol | - | - | -
HMR_6880 | 1,4-benzothiazine-O-quinonimine + 5-S-cysteinyldopa <=> 3,4-dihydro-1,4-benzothiazine-3-carboxylate + 5-(S-L-cysteinyl)-dopaquinone | cytosol | - | - | -
HMR_6881 | 3,4-dihydro-1,4-benzothiazine-3-carboxylate => benzothiazine + CO2 + 2 H+ | cytosol | - | - | -
HMR_6882 | 3,5-dihydroxy-3,4-dihydro-1,4-benzothiazine <=> benzothiazine + H2O | cytosol | - | - | -
HMR_6879 | 1,4-benzothiazine-O-quinonimine + H2O <=> 5-(S-L-cysteinyl)-dopaquinone | cytosol | - | - | -
HMR_6885 | L-dopachrome + NADPH <=> dopachrome-O-semiquinone + NADP+ | cytosol | 1.6.5.5 | CRYZ | -
HMR_6888 | L-dopachrome => 5,6-dihydroxyindole-2-carboxylate | cytosol | 5.3.3.12 | DCT | -
HMR_6889 | 5,6-dihydroxyindole-2-carboxylate + O2 => 5,6-indolequinone-2-carboxylate + H2O2 | cytosol | 1.1.3.-, 1.14.18.1 | TYR or TYRP1 | -
HMR_6823 | NADP+ + noradrenochrome-O-semiquinone <=> NADPH + noradrenochrome | cytosol | 1.6.5.5 | CRYZ | -
HMR_6807 | 6,7-dihydroxy-1,2,3,4-tetrahydroisoquinoline + H2O <=> dopamine + formaldehyde | cytosol | - | - | -
HMR_6758 | dopamine + H2O + O2 => 3,4-dihydroxyphenylacetaldehyde + H2O2 + NH3 | cytosol | 1.4.3.4, 1.4.3.6, 1.4.3.21, 1.4.3.22 | AOC1 or MAOB or AOC3 or AOC2 or MAOA | -
HMR_6759 | 3,4-dihydroxyphenylacetaldehyde + dopamine <=> H2O + norlaudanosoline | cytosol | 4.2.1.78 | - | -
HMR_6760 | 3,4-dihydroxyphenylacetaldehyde + H2O + NAD+ => 3,4-dihydroxyphenylacetate + H+ + NADH | cytosol | 1.2.1.5 | ALDH3B1 or ALDH3A1 or ALDH3B2 or ALDH1A3 | -
HMR_6762 | 3,4-dihydroxyphenylacetate + SAM => homovanillate + SAH | cytosol | 2.1.1.6 | COMT or LRTOMT | -
HMR_6761 | 3,4-dihydroxyphenylacetaldehyde + H2O + NADP+ => 3,4-dihydroxyphenylacetate + H+ + NADPH | cytosol | 1.2.1.5 | ALDH3B1 or ALDH3A1 or ALDH3B2 or ALDH1A3 | -
HMR_6763 | dopamine + SAM => 3-methoxytyramine + SAH | cytosol | 2.1.1.6 | COMT or LRTOMT | -
HMR_6764 | 3-methoxytyramine + H2O + O2 => 3-methoxy-4-hydroxyphenylacetaldehyde + H2O2 + NH3 | cytosol | 1.4.3.4 | MAOB or MAOA | -
HMR_6766 | 3-methoxy-4-hydroxyphenylacetaldehyde + H2O + NAD+ => H+ + homovanillate + NADH | cytosol | 1.2.1.5 | ALDH3B1 or ALDH3A1 or ALDH3B2 or ALDH1A3 | -
HMR_6767 | 3-methoxy-4-hydroxyphenylacetaldehyde + H2O + NADP+ => H+ + homovanillate + NADPH | cytosol | 1.2.1.5 | ALDH3B1 or ALDH3A1 or ALDH3B2 or ALDH1A3 | -
HMR_6711 | SAM + tryptamine => N-methyltryptamine + SAH | cytosol | 2.1.1.49 | INMT | -
HMR_6713 | H2O + O2 + tryptamine => H2O2 + indole-3-acetaldehyde + NH3 | cytosol | 1.4.3.4, 1.4.3.22 | AOC1 or MAOB or MAOA | -
HMR_6714 | H2O + indole-3-acetaldehyde + NAD+ => H+ + indoleacetate + NADH | cytosol | 1.2.1.3 | ALDH3A2 or ALDH2 or ALDH1B1 or ALDH9A1 or ALDH7A1 | -
HMR_6715 | indoleacetate + SAM => methyl-indole-3-acetate + SAH | cytosol | 2.1.1.6 | COMT or LRTOMT | -
HMR_6743 | noradrenaline + SAM => adrenaline + SAH | cytosol | 2.1.1.28 | PNMT | -
HMR_6750 | noradrenaline + SAM => normetanephrine + SAH | cytosol | 2.1.1.6 | COMT or LRTOMT | -
HMR_6751 | H2O + normetanephrine + O2 => 3-methoxy-4-hydroxyphenylglycolaldehyde + H2O2 + NH3 | cytosol | 1.4.3.4 | MAOB or MAOA | -
HMR_6752 | H2O + noradrenaline + O2 => 3,4-dihydroxymandelaldehyde + H2O2 + NH3 | cytosol | 1.4.3.4 | MAOB or MAOA | -
HMR_6822 | noradrenaline => 4 H+ + noradrenochrome | cytosol | - | - | -
L-Tyrosine:Oxygen Oxidoreductase | 2 H+ + O2 + tyrosine => H2O + L-dopa | cytosol | 1.14.18.1 | TYR | -
HMR_6768 | AKG + tyrosine => 4-hydroxyphenylpyruvate + glutamate | cytosol | 2.6.1.1, 2.6.1.5, 2.6.1.57 | GOT1 or GOT2 or TAT | -
HMR_6771 | 4-hydroxyphenylpyruvate => 2-hydroxy-3-(4-hydroxyphenyl)propenoate | cytosol | 5.3.2.1 | MIF | -
HMR_6772 | 4-hydroxyphenylpyruvate + O2 => CO2 + homogentisate | cytosol | 1.13.11.27 | HPD | -
HMR_6774 | homogentisate + O2 => 4-maleylacetoacetate | cytosol | 1.13.11.5 | HGD | -
HMR_6776 | 4-maleylacetoacetate => fumarylacetoacetate | cytosol | 5.2.1.2 | GSTZ1 | -
HMR_6778 | fumarylacetoacetate + H2O => acetoacetate + fumarate | cytosol | 3.7.1.2 | FAH | -
(R)-4-Hydroxyphenyllactate Dehydrogenase | 4-hydroxyphenylpyruvate + H+ + NADH => 4-hydroxyphenyllactate + NAD+ | cytosol | 1.1.1.222, 1.1.1.237 | - | -
HMR_6783 | 4-hydroxyphenyllactate + H2O => 4-coumarate + 4 H+ | cytosol | - | - | -
HMR_6784 | 4-coumarate + ATP + CoA => 4-coumaroyl-CoA + AMP + PPi | cytosol | 6.2.1.12 | - | -
HMR 6785 | 4-coumaroyl-CoA + CoA + H2O + NAD+ => 4-hydroxybenzoyl-CoA + acetyl-CoA + H+ + NADH | cytosol | - | - | -
4-Hydroxybenzoyl Coenzyme A Hydrolase | 4-hydroxybenzoyl-CoA + H2O => 4-hydroxybenzoate + CoA | cytosol | 3.1.2.23 | - | -
HMR_4222 | 4-hydroxy-2-quinolinecarboxylic acid + glutamate + H2O <=> AKG + kynurenine | cytosol | 2.6.1.7 | AADAT or KYAT3 or KYAT1 | -
HMR_4244 | 3-hydroxy-L-kynurenine + AKG => 4-(2-amino-3-hydroxyphenyl)-2,4-dioxobutanoate + glutamate | cytosol | 2.6.1.7 | AADAT or KYAT3 or KYAT1 | -
HMR_4245 | 4-(2-amino-3-hydroxyphenyl)-2,4-dioxobutanoate => H2O + xanthurenate | cytosol | - | - | -
HMR_4246 | 3-hydroxy-L-kynurenine + AKG <=> glutamate + H2O + xanthurenate | cytosol | 2.6.1.7 | AADAT or KYAT3 or KYAT1 | -
HMR_6722 | 3-hydroxykynurenine-O-beta-D-glucoside + AKG <=> glutamate + H2O + xanthurenate-8-O-beta-D-glucoside | cytosol | 2.6.1.- | GOT1L1 | -
HMR_6725 | AKG + phenylalanine <=> glutamate + phenylpyruvate | cytosol | 2.6.1.1, 2.6.1.5, 2.6.1.57 | GOT1 or GOT2 or TAT | -
HMR_6726 | O2 + phenylpyruvate => 2-hydroxyphenylacetate + CO2 | cytosol | 1.13.11.27 | HPD | -
HMR_6727 | phenylpyruvate => 2-hydroxy-3-phenylpropenoate | cytosol | 5.3.2.1 | MIF | -
HMR_4248 | oxo-xanthurenate <=> xanthurenate | cytosol | - | - | -
HMR_4220 | 3-hydroxy-L-kynurenine + H2O + NADP+ <=> H+ + kynurenine + NADPH + O2 | cytosol | 1.14.13.9 | KMO | -
HMR_4224 | H2O + kynurenine => alanine + anthranilate | cytosol | 3.7.1.3 | KYNU | -
HMR_6720 | 2 H+ + kynurenine + UDP-glucuronate => 3-hydroxykynurenine-O-beta-D-glucoside + UDP | cytosol | - | - | -
HMR_6721 | 3-hydroxykynurenine-O-beta-D-glucoside + H+ + NADH => 4-(2-amino-3-hydroxyphenyl)-4-oxobutanoic acid-O-glucoside + NAD+ + NH3 | cytosol | - | - | -
HMR_6770 | H2O + O2 + tyrosine => 4-hydroxyphenylpyruvate + H2O2 + NH3 | cytosol | 1.4.3.2 | IL4I1 | -
HMR_6787 | tyrosine => CO2 + tyramine | cytosol | 4.1.1.28 | DDC | -
HMR_6788 | SAM + tyramine => N-methyltyramine + SAH | cytosol | 2.1.1.49, 2.1.1.6 | COMT or LRTOMT or INMT | -
HMR_6802 | N-methyltyramine + SAM => hordenine + SAH | cytosol | 2.1.1.- | - | -
HMR_6803 | hordenine + O2 => H2O + N,N-dimethyldopaminequinone | cytosol | 1.14.18.1 | TYR | -
HMR_6806 | 2 H+ + N,N-dimethylindoliumolate <=> N,N-dimethyldopaminequinone | cytosol | - | - | -
HMR_6789 | H2O + O2 + tyramine => 4-hydroxyphenylacetaldehyde + H2O2 + NH3 | cytosol | 1.4.3.4, 1.4.3.21 | AOC1 or MAOB or AOC3 or AOC2 or MAOA | -
HMR_6790 | 4-hydroxyphenylacetaldehyde + H2O + NAD+ => 4-hydroxyphenylacetate + H+ + NADH | cytosol | 1.2.1.5 | ALDH3B1 or ALDH3A1 or ALDH3B2 or ALDH1A3 | -
HMR_6792 | 4-hydroxy-3-nitrophenylacetate + 2 H+ <=> 4-hydroxyphenylacetate + nitrite | cytosol | - | - | -
HMR_6791 | 4-hydroxyphenylacetaldehyde + H2O + NADP+ => 4-hydroxyphenylacetate + H+ + NADPH | cytosol | 1.2.1.5 | ALDH3B1 or ALDH3A1 or ALDH3B2 or ALDH1A3 | -
L-Tyrosine, L-Dopa:Oxygen Oxidoreductase | O2 + tyrosine => H2O + L-dopaquinone | cytosol | 1.14.18.1 | TYR | -
HMR_4225 | 3-hydroxy-L-kynurenine + H2O => 3-hydroxyanthranilate + alanine | cytosol | 3.7.1.3 | KYNU | -
HMR_4227 | 2 3-hydroxyanthranilate + 4 O2 => cinnavalininate + 2 H+ + 2 H2O2 + 2 O2- | cytosol | 1.11.1.6 | CAT | -
HMR_4231 | 2-amino-3-carboxymuconate semialdehyde => 2-aminomuconate semialdehyde + CO2 | cytosol | 4.1.1.45 | ACMSD | -
HMR_4232 | 2-aminomuconate semialdehyde <=> H2O + picolinic acid | cytosol | - | - | -
HMR_4233 | 2-aminomuconate semialdehyde + H2O + NAD+ => 2-aminomuconate + H+ + NADH | cytosol | 1.2.1.32 | - | -
HMR_4235 | 2-aminomuconate + H+ + H2O + NADPH => 2-oxoadipate + NADP+ + NH3 | cytosol | 1.5.1.- | - | -
HMR_4242 | glutaryl-CoA + ubiquinone => CO2 + crotonyl-CoA + ubiquinol | mitochondria | 1.3.8.6 | GCDH | -
HMR_4243 | FAD + glutaryl-CoA => CO2 + crotonyl-CoA + FADH2 | mitochondria | 1.3.8.6 | GCDH | -
HMR_6708 | 1-(1,2,3,4,5-pentahydroxypent-1-yl)-1,2,3,4-tetrahydro-beta-carboline-3-carboxylate + H2O <=> mannose + tryptophan | cytosol | - | - | -
HMR_4214 | O2 + tryptophan => L-formylkynurenine | cytosol | 1.13.11.11, 1.13.11.52 | IDO1 or TDO2 or IDO2 | -
HMR_4216 | H2O + L-formylkynurenine => formate + kynurenine | cytosol | 3.5.1.49, 3.5.1.9 | AFMID | -
HMR_4218 | H2O + L-formylkynurenine => alanine + formylanthranilate | cytosol | 3.7.1.3 | KYNU | -
HMR_4219 | formylanthranilate + H2O => anthranilate + formate | cytosol | 3.5.1.9 | AFMID | -
HMR_6707 | tryptophan => CO2 + tryptamine | cytosol | 4.1.1.28 | DDC | -
HMR_6709 | beta-carboline + 2 H+ + H2O <=> tryptophan | cytosol | - | - | -
HMR_6710 | beta-carboline + SAM => harman + SAH | cytosol | 2.1.1.- | METTL13 or TFB1M or TARBP1 or TRMT11 or METTL22 or FTSJ1 or BUD23 or METTL2A or PRMT5 or VCPKMT or NDUFAF5 or METTL4 or SETD6 or FBL or ENSG00000106133 or FTSJ3 or COQ5 or PRMT8 or NOP2 or HEMK1 or NSUN4 or TRMT13 or MRM2 or EEF1AKMT3 or METTL8 or PRMT1 or EMG1 or METTL16 or ENSG00000129282 or NSUN5 or RRP8 or PRMT7 or TGS1 or ALKBH8 or METTL5 or ETFBKMT or METTL21C or CARM1 or SMYD2 or METTL21A or ECE2 or TRMT10A or METTL14 or MEPCE or EEF1AKMT1 or N6AMT1 or PRMT2 or TYW3 or TFB2M or PRMT9 or METTL2B or TRMT10B or COMTD1 or METTL17 or LCMT2 or METTL15 or METTL7B or METTL18 or MRM3 or TRMT10C or ENSG00000174912 or NSUN3 or NSUN7 or CMTR2 or METTL23 or EHMT1 or KMT5A or PRMT3 or METTL7A or BCDIN3D or FBLL1 or PRMT6 or EEF1AKMT2 or EHMT2 or LCMT1 or EHMT2 or METTL6 or METTL12 or EHMT2 or EHMT2 or NSUN6 or KIAA1456 or ENSG00000250878 | -
HMR_6716 | 5-hydroxy-L-tryptophan + O2 => 5-hydroxy-N-formylkynurenine | cytosol | 1.13.11.52 | IDO1 or IDO2 | -
HMR_6717 | 5-hydroxy-N-formylkynurenine + H2O => 5-hydroxykynurenine + formate | cytosol | 3.5.1.9 | AFMID | -
HMR_6718 | 5-hydroxykynurenine => 5-hydroxykynurenamine + CO2 | cytosol | 4.1.1.28 | DDC | -
HMR_6719 | 5-hydroxykynurenamine + O2 => 4,6-dihydroxyquinoline + H2O2 + NH3 | cytosol | 1.4.3.4 | MAOB or MAOA | -
HMR_6735 | salsolinol + SAM => SAH + salsoline | cytosol | 2.1.1.6 | COMT or LRTOMT | -
HMR_6736 | salsolinol + SAM => N-methylsalsolinol + SAH | cytosol | 2.1.1.6 | COMT or LRTOMT | -
HMR_6737 | salsolinol + SAM => (R)-1,2-dimethyl-5,6-dihydroxy-tetrahydroisoquinoline + SAH | cytosol | 2.1.1.- | METTL13 or TFB1M or TARBP1 or TRMT11 or METTL22 or FTSJ1 or BUD23 or METTL2A or PRMT5 or VCPKMT or NDUFAF5 or METTL4 or SETD6 or FBL or ENSG00000106133 or FTSJ3 or COQ5 or PRMT8 or NOP2 or HEMK1 or NSUN4 or TRMT13 or MRM2 or EEF1AKMT3 or METTL8 or PRMT1 or EMG1 or METTL16 or ENSG00000129282 or NSUN5 or RRP8 or PRMT7 or TGS1 or ALKBH8 or METTL5 or ETFBKMT or METTL21C or CARM1 or SMYD2 or METTL21A or ECE2 or TRMT10A or METTL14 or MEPCE or EEF1AKMT1 or N6AMT1 or PRMT2 or TYW3 or TFB2M or PRMT9 or METTL2B or TRMT10B or COMTD1 or METTL17 or LCMT2 or METTL15 or METTL7B or METTL18 or MRM3 or TRMT10C or ENSG00000174912 or NSUN3 or NSUN7 or CMTR2 or METTL23 or EHMT1 or KMT5A or PRMT3 or METTL7A or BCDIN3D or FBLL1 or PRMT6 or EEF1AKMT2 or EHMT2 or LCMT1 or EHMT2 or METTL6 or METTL12 or EHMT2 or EHMT2 or NSUN6 or KIAA1456 or ENSG00000250878 | -
HMR_6739 | salsolinol-1-carboxylate + SAM => SAH + salsoline-1-carboxylate | cytosol | 2.1.1.6 | COMT or LRTOMT | -
HMR_6740 | salsolinol-1-carboxylate => 1,2-dehydrosalsolinol + CO2 + 2 H+ | cytosol | 4.1.1.28 | DDC | -
HMR_6798 | 3,5,3-triiodo-L-thyronine-beta-D-glucuronoside + UDP <=> triiodothyronine + UDP-glucuronate | cytosol | 2.4.1.17 | UGT2B10 or UGT2A3 or UGT2B28 or UGT3A1 or UGT2B4 or UGT1A6 or UGT3A2 or UGT2B7 or UGT2A1 or UGT2B15 or UGT2B17 or UGT2B11 or UGT1A5 or UGT1A9 or UGT1A1 or UGT1A8 or UGT1A10 or UGT1A3 or UGT1A7 or UGT1A4 | -
Thyroxine 5'-Deiodinase | 3,3-diiodo-L-thyronine + iodide + NADP+ <=> NADPH + triiodothyronine | cytosol | 1.97.1.10, 1.97.1.11 | DIO3 or DIO2 or DIO1 | -
HMR_6840 | 3,5-diiodo-L-thyronine + iodide + NADP+ <=> NADPH + triiodothyronine | cytosol | 1.97.1.10 | DIO2 or DIO1 | -
L-Thyroxine Iodohydrolase (Reducing) | iodide + NADP+ + triiodothyronine <=> NADPH + thyroxine | cytosol | 1.97.1.10 | DIO2 or DIO1 | -
HMR_6800 | 3,5,3,5-tetraiodo-L-thyronine-beta-D-glucuronoside + UDP <=> thyroxine + UDP-glucuronate | cytosol | 2.4.1.17 | UGT2B10 or UGT2A3 or UGT2B28 or UGT3A1 or UGT2B4 or UGT1A6 or UGT3A2 or UGT2B7 or UGT2A1 or UGT2B15 or UGT2B17 or UGT2B11 or UGT1A5 or UGT1A9 or UGT1A1 or UGT1A8 or UGT1A10 or UGT1A3 or UGT1A7 or UGT1A4 | -
HMR_6828 | 3,3-diiodo-L-thyronine + UDP-glucuronate => 3,3-diiodo-L-thyronine-beta-D-glucuronoside + UDP | cytosol | 2.4.1.17 | UGT2B10 or UGT2A3 or UGT2B28 or UGT3A1 or UGT2B4 or UGT1A6 or UGT3A2 or UGT2B7 or UGT2A1 or UGT2B15 or UGT2B17 or UGT2B11 or UGT1A5 or UGT1A9 or UGT1A1 or UGT1A8 or UGT1A10 or UGT1A3 or UGT1A7 or UGT1A4 | -
HMR_6836 | 3,3,5-triiodo-L-thyronine-beta-D-glucuronoside + UDP <=> reverse triiodthyronine + UDP-glucuronate | cytosol | 2.4.1.17 | UGT2B10 or UGT2A3 or UGT2B28 or UGT3A1 or UGT2B4 or UGT1A6 or UGT3A2 or UGT2B7 or UGT2A1 or UGT2B15 or UGT2B17 or UGT2B11 or UGT1A5 or UGT1A9 or UGT1A1 or UGT1A8 or UGT1A10 or UGT1A3 or UGT1A7 or UGT1A4 | -
Thyroxine 5'-Deiodinase | 3,3-diiodo-L-thyronine + iodide + NADP+ <=> NADPH + reverse triiodthyronine | cytosol | 1.97.1.10 | DIO2 or DIO1 | -
HMR 6838 | PAPS + reverse triiodthyronine => 3,5,3-triiodothyronine-4-sulfate + PAP | cytosol | 2.8.2.- | SULT1B1 or SULT1C2 or ENSG00000213599 | -
Steryl-Sulfatase | 3,5,3-triiodothyronine-4-sulfate + H2O => reverse triiodthyronine + sulfate | cytosol | 3.1.6.2 | STS | -
HMR_6842 | 3,5-diiodo-L-thyronine-beta-D-glucuronoside + UDP <=> 3,5-diiodo-L-thyronine + UDP-glucuronate | cytosol | 2.4.1.17 | UGT2B10 or UGT2A3 or UGT2B28 or UGT3A1 or UGT2B4 or UGT1A6 or UGT3A2 or UGT2B7 or UGT2A1 or UGT2B15 or UGT2B17 or UGT2B11 or UGT1A5 or UGT1A9 or UGT1A1 or UGT1A8 or UGT1A10 or UGT1A3 or UGT1A7 or UGT1A4 | -
HMR 6844 | 3,5-diiodo-L-thyronine + PAPS => 3,5-diiodo-L-thyronine-4-O-sulfate + PAP | cytosol | 2.8.2.- | SULT1B1 or SULT1C2 or ENSG00000213599 | -
HMR_6845 | 3,5-diiodo-L-thyronine-4-O-sulfate + H2O => 3,5-diiodo-L-thyronine + sulfate | cytosol | 3.1.6.2 | STS | -
HMR_6848 | 3,5-diiodo-L-thyronine + NADPH <=> 3-monoiodo-L-thyronine + iodide + NADP+ | cytosol | 1.97.1.10 | DIO2 or DIO1 | -
HMR 6850 | 3-monoiodo-L-thyronine + PAPS => 3-monoiodo-L-thyronine-4-O-sulfate + PAP | cytosol | 2.8.2.- | SULT1B1 or SULT1C2 or ENSG00000213599 | -
HMR_6851 | 3-monoiodo-L-thyronine-4-O-sulfate + H2O => 3-monoiodo-L-thyronine + sulfate | cytosol | 3.1.6.2 | STS | -
HMR_6830 | 3,3-diiodo-L-thyronine + UDP-glucuronate => 3,3-diiodo-L-thyronine-beta-D-glucuronoside + UDP | endoplasmic reticulum | 2.4.1.17 | UGT2B10 or UGT2A3 or UGT2B28 or UGT3A1 or UGT2B4 or UGT1A6 or UGT3A2 or UGT2B7 or UGT2A1 or UGT2B15 or UGT2B17 or UGT2B11 or UGT1A5 or UGT1A9 or UGT1A1 or UGT1A8 or UGT1A10 or UGT1A3 or UGT1A7 or UGT1A4 | -
HMR_6843 | 3,5-diiodo-L-thyronine + UDP-glucuronate => 3,5-diiodo-L-thyronine-beta-D-glucuronoside + UDP | endoplasmic reticulum | 2.4.1.17 | UGT2B10 or UGT2A3 or UGT2B28 or UGT3A1 or UGT2B4 or UGT1A6 or UGT3A2 or UGT2B7 or UGT2A1 or UGT2B15 or UGT2B17 or UGT2B11 or UGT1A5 or UGT1A9 or UGT1A1 or UGT1A8 or UGT1A10 or UGT1A3 or UGT1A7 or UGT1A4 | -
HMR_6849 | 3,5-diiodo-L-thyronine + NADPH <=> 3-monoiodo-L-thyronine + iodide + NADP+ | endoplasmic reticulum | 1.97.1.10 | DIO2 or DIO1 | -
HMR_6827 | 3,3-diiodo-L-thyronine + iodide + NADP+ <=> NADPH + triiodothyronine | endoplasmic reticulum | 1.97.1.10, 1.97.1.11 | DIO3 or DIO2 or DIO1 | -
HMR_6799 | triiodothyronine + UDP-glucuronate => 3,5,3-triiodo-L-thyronine-beta-D-glucuronoside + UDP | endoplasmic reticulum | 2.4.1.17 | UGT2B10 or UGT2A3 or UGT2B28 or UGT3A1 or UGT2B4 or UGT1A6 or UGT3A2 or UGT2B7 or UGT2A1 or UGT2B15 or UGT2B17 or UGT2B11 or UGT1A5 or UGT1A9 or UGT1A1 or UGT1A8 or UGT1A10 or UGT1A3 or UGT1A7 or UGT1A4 | -
HMR_6841 | 3,5-diiodo-L-thyronine + iodide + NADP+ <=> NADPH + triiodothyronine | endoplasmic reticulum | 1.97.1.10 | DIO2 or DIO1 | -
HMR_6855 | iodide + NADP+ + triiodothyronine <=> NADPH + thyroxine | endoplasmic reticulum | 1.97.1.10 | DIO2 or DIO1 | -
HMR_6801 | thyroxine + UDP-glucuronate => 3,5,3,5-tetraiodo-L-thyronine-beta-D-glucuronoside + UDP | endoplasmic reticulum | 2.4.1.17 | UGT2B10 or UGT2A3 or UGT2B28 or UGT3A1 or UGT2B4 or UGT1A6 or UGT3A2 or UGT2B7 or UGT2A1 or UGT2B15 or UGT2B17 or UGT2B11 or UGT1A5 or UGT1A9 or UGT1A1 or UGT1A8 or UGT1A10 or UGT1A3 or UGT1A7 or UGT1A4 | -
HMR_6835 | 3,3-diiodo-L-thyronine + iodide + NADP+ <=> NADPH + reverse triiodthyronine | endoplasmic reticulum | 1.97.1.10 | DIO2 or DIO1 | -
HMR_6837 | reverse triiodthyronine + UDP-glucuronate => 3,3,5-triiodo-L-thyronine-beta-D-glucuronoside + UDP | endoplasmic reticulum | 2.4.1.17 | UGT2B10 or UGT2A3 or UGT2B28 or UGT3A1 or UGT2B4 or UGT1A6 or UGT3A2 or UGT2B7 or UGT2A1 or UGT2B15 or UGT2B17 or UGT2B11 or UGT1A5 or UGT1A9 or UGT1A1 or UGT1A8 or UGT1A10 or UGT1A3 or UGT1A7 or UGT1A4 | -
L-Phenylalanine:Oxygen Oxidoreductase (Decarboxylating) | O2 + phenylalanine => 2-phenylacetamide + CO2 + H2O | cytosol | 1.11.1.7 | PRDX6 or EPX or PXDN or PXDNL or LPO | -
2-Phenylacetamide Amidohydrolase | 2-phenylacetamide + H2O => NH3 + phenylacetate | cytosol | 3.5.1.4 | FAAH2 | -
HMR_8794 | ATP + CoA + phenylacetate => AMP + phenylacetyl-CoA + PPi | cytosol | - | - | -
HMR_8795 | glutamine + phenylacetyl-CoA => CoA + phenylacetylglutamine | cytosol | - | - | -
HMR_8796 | glycine + phenylacetyl-CoA => CoA + phenylacetylglycine | cytosol | 2.3.1.13 | GLYAT | -
HMR_8539 | O2 + phenylalanine + tetrahydrobiopterin => 4alpha-hydroxytetrahydrobiopterin + tyrosine | cytosol | 1.14.16.1 | PAH | -
HMR_6829 | 3,3-diiodo-L-thyronine + PAPS => 3,3-diiodo-L-thyronine-4-O-sulfate + PAP | cytosol | 2.8.2.- | NDST1 or UST or CHST10 or CHST8 or SULT4A1 or CHST5 or HS6ST1 or NDST4 or CHST4 or CHST7 or HS2ST1 or CHST9 or GAL3ST2 or NDST3 or NDST2 or HS6ST2 or SULT1B1 or CHST2 or GAL3ST3 or CHST6 or HS6ST3 or GAL3ST4 or SULT1C4 or SULT1C2 or ENSG00000213599 | -
HMR_6831 | 3,3-diiodo-L-thyronine-4-O-sulfate + H2O => 3,3-diiodo-L-thyronine + sulfate | cytosol | 3.1.6.2 | STS | -

Subsystem: Phenylalanine, tyrosine and tryptophan biosynthesis